Cysteine and methionine metabolism in Clostridioides difficile 630
Subsystem of 272563.120 (emmamglass/PATHGENN), a genome-scale metabolic model of Clostridioides difficile 630. It holds 27 reactions and 44 genes.
The model file names no subsystems; reactions are grouped by the subsystem or pathway that their identifiers have in BiGG, VMH, KEGG or MetaCyc, so a group may be only a fragment of its pathway.
The model names genes by KEGG entries, such as fpe:Ferpe_0257. These are probably homologs, not this organism's own genes.

1. L-Cystine L-Cysteine-Lyase (Deaminating), EC 4.4.1.1, 4.4.1.8
   L-Cystine + H2O <-> Thiocysteine + NH3 + Pyruvate  (cytosol)
   Genes: fpe:Ferpe_0257 or cdf:CD630_27330 or cdf:CD630_24840 or cdf:CD630_26960 or cdf:CD630_34410 or cdf:CD630_30290

2. 3-Mercaptopyruvate:cyanide sulfurtransferase, EC 2.8.1.2
   Sulfite + Mercaptopyruvate <-> Pyruvate + H2S2O3  (cytosol)
   Genes: cdf:CD630_15350

3. Beta-cystathionase, EC 4.4.1.8
   (2R)-2-azaniumyl-4-{[(2R)-2-azaniumyl-2-carboxylatoethyl]sulfanyl}butanoate + H2O -> Homocysteine + NH3 + Pyruvate  (cytosol)
   Genes: fpe:Ferpe_0257 or cdf:CD630_27330 or cdf:CD630_24840 or cdf:CD630_26960 or cdf:CD630_34410 or cdf:CD630_30290

4. 5-Methyltetrahydrofolate:L-homocysteine S-methyltransferase, EC 2.1.1.13
   Homocysteine + 5-Methyltetrahydrofolate <-> L-Methionine + Tetrahydrofolate  (cytosol)
   Genes: cdf:CD630_35960 or eel:EUBELI_01383

5. 2-keto-4-methylthiobutyrate transamination, EC 2.6.1.5, 2.6.1.57
   4-methylthio 2-oxobutyrate + L-Glutamate <-> L-Methionine + 2-Oxoglutarate  (cytosol)
   Genes: mdv:C5Q96_00430 or cdf:CD630_23820

6. L-Cysteate:2-oxoglutarate aminotransferase, EC 2.6.1.1
   L-Cysteate + 2-Oxoglutarate <-> 3-Sulfopyruvate + L-Glutamate  (cytosol)
   Genes: pdc:CDIF630_03092 or cdf:CD630_01070 or cdf:CD630_13390

7. 3-Sulfino-L-Alanine:2-Oxoglutarate Aminotransferase, EC 2.6.1.1
   3-Sulfinoalanine + 2-Oxoglutarate <-> 3-Sulfinopyruvate + L-Glutamate  (cytosol)
   Genes: pdc:CDIF630_03092 or cdf:CD630_01070 or cdf:CD630_13390

8. CGT, EC 2.6.1.1, 2.6.1.3
   Mercaptopyruvate + L-Glutamate <-> 2-Oxoglutarate + L-Cysteine  (cytosol)
   Genes: pdc:CDIF630_03092 or cdf:CD630_01070 or cdf:CD630_13390

9. L-Cysteine Hydrogen-Sulfide-Lyase (Deaminating; Pyruvate-Forming), EC 4.1.99.1, 4.4.1.1, 4.4.1.28
   H2O + L-Cysteine -> NH3 + Pyruvate + H+ + H2S  (cytosol)
   Genes: fpe:Ferpe_0257 or cdf:CD630_27330 or cdf:CD630_24840 or cdf:CD630_26960 or cdf:CD630_34410 or mvu:Metvu_0638 or cdf:CD630_30290

10. O-Acetyl-L-Homoserine:Hydrogen Sulfide S-(3-Amino-3-Carboxypropyl)Transferase, EC 2.5.1.49, 4.2.99.10
   O-Acetyl-L-homoserine + H2S -> Acetate + Homocysteine  (cytosol)
   Genes: cdf:CD630_18250

11. ADENOSYLHOMOCYSTEINASE-RXN, EC 3.3.1.1
   H2O + S-Adenosyl-homocysteine <-> Homocysteine + Adenosine  (cytosol)
   Genes: prg:RB151_009590

12. Cysteine Synthase, EC 2.5.1.47, 2.5.1.65
   H2S + O-Acetyl-L-serine -> Acetate + L-Cysteine  (cytosol)
   Genes: pfla:Pflav_073950 or cdf:CD630_16650 or cdf:CD630_15940

13. L-Methionine methanethiol-lyase (deaminating), EC 4.4.1.11
   H2O + L-Methionine -> 2-Oxobutyrate + MTTL + NH3  (cytosol)
   Genes: cdf:CD630_35770 or cbi:CLJ_B0032

14. Methionine Adenosyltransferase, EC 2.5.1.6
   H2O + ATP + L-Methionine -> Phosphate + PPi + S-Adenosyl-L-methionine + H+  (cytosol)
   Genes: cdf:CD630_01300

15. DNA (cytosine-5-)-methyltransferase, EC 2.1.1.37
   DNA cytosine + S-Adenosyl-L-methionine <-> DNA 5-methylcytosine + S-Adenosyl-homocysteine + H+  (cytosol)
   Genes: ral:Rumal_2514 or pey:EE896_21945 or sgq:SGLAD_v1c04160 or cdf:CD630_09270 or dsw:QR90_05065 or cdf:CD630_31470 or kan:IMCC3317_00230 or bgx:ESN35_06080 or ebh:BSEPE_1405 or aarg:Aargi30884_20100 or rto:RTO_14860

16. S-Adenosyl-L-homocysteine homocysteinylribohydrolase, EC 3.2.2.9
   H2O + S-Adenosyl-homocysteine <-> S-Ribosylhomocysteine + Adenine  (cytosol)
   Genes: cdf:CD630_26110

17. 5'-methylthioadenosine nucleosidase, EC 3.2.2.16, 3.2.2.9
   H2O + 5-Methylthioadenosine <-> 5-Methylthio-D-ribose + Adenine  (cytosol)
   Genes: cdf:CD630_26110

18. S-(5-deoxy-D-ribos-5-yl)-L-homocysteine homocysteine-lyase[(4S)-4,5-dihydroxypentan-2,3-dione-forming], EC 4.4.1.21
   S-Ribosylhomocysteine -> N-(3-Oxododecanoyl)homoserine lactone + Homocysteine  (cytosol)
   Genes: cdf:CD630_35980

19. Adenosylmethionine Decarboxylase, EC 4.1.1.50
   S-Adenosyl-L-methionine + H+ -> S-Adenosylmethioninamine + CO2  (cytosol)
   Genes: cdf:CD630_08890

20. Putrescine Aminopropyltransferase, EC 2.5.1.16
   Putrescine + S-Adenosylmethioninamine <-> Spermidine + H+ + 5-Methylthioadenosine  (cytosol)
   Genes: cdf:CD630_08900

21. S-Adenosylmethioninamine:Spermidine 3-Aminopropyltransferase, EC 2.5.1.16, 2.5.1.22
   Spermine + H+ + 5-Methylthioadenosine <-> Spermidine + S-Adenosylmethioninamine  (cytosol)
   Genes: cdf:CD630_08900

22. L-Serine hydro-lyase (deaminating), EC 4.3.1.17
   L-Serine <-> Dehydroalanine + H2O  (cytosol)
   Genes: cdf:CD630_32220

23. Serine Acetyltransferase, EC 2.3.1.30
   Acetyl-CoA + L-Serine <-> CoA + O-Acetyl-L-serine  (cytosol)
   Genes: bsym:CIT39_05030 or cdf:CD630_15950

24. 3-Mercaptolactate:NAD+ oxidoreductase, EC 1.1.1.27
   3-Mercaptolactate + NAD <-> NADH + H+ + Mercaptopyruvate  (cytosol)
   Genes: cdf:CD630_21640

25. 3-Sulfino-L-alanine 4-carboxy-lyase, EC 4.1.1.12
   3-Sulfinoalanine + H+ <-> Sulfur dioxide + L-Alanine  (cytosol)
   Genes: cdf:CD630_25150

26. Homoserine O-Succinyltransferase, EC 2.3.1.46
   Succinyl-CoA + L-Homoserine -> O-Succinyl-L-homoserine + CoA  (cytosol)
   Genes: cdf:CD630_18260

27. Acetyl-CoA:L-homoserine O-acetyltransferase, EC 2.3.1.31
   Acetyl-CoA + L-Homoserine -> CoA + O-Acetyl-L-homoserine  (cytosol)
   Genes: cdf:CD630_18260

Genes: mdv:C5Q96_00430, cdf:CD630_23820, ral:Rumal_2514, pey:EE896_21945, sgq:SGLAD_v1c04160, cdf:CD630_09270, dsw:QR90_05065, cdf:CD630_31470, kan:IMCC3317_00230, bgx:ESN35_06080, ebh:BSEPE_1405, aarg:Aargi30884_20100, rto:RTO_14860, fpe:Ferpe_0257, cdf:CD630_27330, cdf:CD630_24840, cdf:CD630_26960, cdf:CD630_34410, mvu:Metvu_0638, cdf:CD630_30290, cdf:CD630_18250, cdf:CD630_35960, eel:EUBELI_01383, cdf:CD630_35770, cbi:CLJ_B0032, pdc:CDIF630_03092, cdf:CD630_01070, cdf:CD630_13390, prg:RB151_009590, cdf:CD630_32220, bsym:CIT39_05030, cdf:CD630_15950, cdf:CD630_21640, cdf:CD630_08890, cdf:CD630_25150, pfla:Pflav_073950, cdf:CD630_16650, cdf:CD630_15940, cdf:CD630_08900, cdf:CD630_18260, cdf:CD630_35980, cdf:CD630_15350, cdf:CD630_01300, cdf:CD630_26110